Pentose phosphate pathway in Streptococcus mutans 24
Subsystem of AGORA2 Streptococcus mutans 24, a genome-scale metabolic model of Streptococcus mutans 24, version 2.01. It holds 13 reactions and 14 genes.

1. ATP:Sedoheptulose 1-Phosphotransferase (HMR_9800), EC 2.7.1.3
   Sedoheptulose + ATP <=> Sedoheptulose 1-phosphate + ADP + H+  (cytosol)
   Genes: SMU99_RS08110

2. Phosphopentomutase (PPM), EC 5.4.2.-, 5.4.2.2, 5.4.2.7
   alpha-D-Ribose 1-phosphate <=> alpha-D-Ribose 5-phosphate  (cytosol)
   Genes: SMU99_RS01950 or WP_002309291.1

3. Phosphoribosylpyrophosphate Synthetase (PRPPS), EC 2.7.6.1
   ATP + alpha-D-Ribose 5-phosphate <=> AMP + H+ + 5-Phospho-alpha-D-ribose 1-diphosphate  (cytosol)
   Genes: SMU99_RS02520 or SMU99_RS00875

4. Ribose-5-Phosphate Isomerase (RPI), EC 5.3.1.6
   alpha-D-Ribose 5-phosphate <=> D-ribulose 5-phosphate(2-)  (cytosol)
   Genes: 857107.3.1578_39.peg

5. Ribulose 5-Phosphate 3-Epimerase (RPE), EC 5.1.3.1
   D-ribulose 5-phosphate(2-) <=> D-xylulose 5-phosphate(2-)  (cytosol)
   Genes: (SMU99_RS08815 or WP_002308066.1) or (WP_002308641.1 or SMU99_RS05265)

6. Transketolase (TKT1), EC 2.2.1.1
   alpha-D-Ribose 5-phosphate + D-xylulose 5-phosphate(2-) <=> Glyceraldehyde 3-phosphate + Sedoheptulose 7-phosphate  (cytosol)
   Genes: 857107.3.1603_42.peg

7. 2-Deoxy-D-ribose-5-phosphate acetaldehyde-lyase (DRPAr), EC 4.1.2.4
   2-deoxy-D-ribose 5-phosphate(2-) <=> Acetaldehyde + Glyceraldehyde 3-phosphate  (cytosol)
   Genes: SMU99_RS08125

8. Transketolase (TKT2), EC 2.2.1.1
   D-Erythrose 4-phosphate + D-xylulose 5-phosphate(2-) <=> D-Fructose 6-phosphate + Glyceraldehyde 3-phosphate  (cytosol)
   Genes: 857107.3.1603_42.peg

9. ATPSedoheptulose 7-phosphate 1-phosphotransferase (PFK_3), EC 2.7.1.11
   ATP + Sedoheptulose 7-phosphate => ADP + H+ + Sedoheptulose 1,7-bisphosphate  (cytosol)
   Genes: SMU99_RS07825

10. Sedoheptulose 1,7-bisphosphate D-glyceraldehyde-3-phosphate-lyase (FBA3), EC 4.1.2.13
   Sedoheptulose 1,7-bisphosphate <=> Dihydroxyacetone phosphate + D-Erythrose 4-phosphate  (cytosol)
   Genes: SMU99_RS07170

11. Xylitol Dehydrogenase (D-Xyulose-Forming) (XYLTD_Dr), EC 1.1.1.9
   NAD+ + xylitol <=> H+ + NADH + D-xylulose  (cytosol)

12. Xylulokinase (XYLK), EC 2.7.1.17
   ATP + D-xylulose => ADP + H+ + D-xylulose 5-phosphate(2-)  (cytosol)

13. 2-Deoxy-D-Ribose 1-Phosphate 1, 5-Phosphomutase Ec:5.4.2.7 (r0570)
   2-Deoxy-D-ribose 1-phosphate <=> 2-deoxy-D-ribose 5-phosphate(2-)  (cytosol)
   Genes: WP_002309291.1 or SMU99_RS01950